One subsystem of lane122s000530_shovill (franciscozorrilla/soil_auxo), a genome-scale metabolic model of an organism or community that the file does not name: 3 reactions and 3 genes.
The model file names no subsystems; reactions are grouped by the subsystem or pathway that their identifiers have in BiGG, VMH, KEGG or MetaCyc, so a group may be only a fragment of its pathway.

reaction | equation | compartment | EC | gene rule | PMID
Deoxyadenosine kinase | ATP + Deoxyadenosine → ADP + DAMP + H+ | cytosol | 2.7.1.145, 2.7.1.74, 2.7.1.76 | contig00019_8 | -
Deoxyguanosine kinase | ATP + Deoxyguanosine → ADP + DGMP + H+ | cytosol | 2.7.1.113, 2.7.1.145, 2.7.1.74 | contig00019_9 | -
Nucleoside diphosphate kinase  ATPIDP | ATP + IDP ⇌ ADP + ITP | cytosol | 2.7.4.6 | contig00001_778 | -

Genes: contig00019_8, contig00019_9, contig00001_778

Subsystem: Purine metabolism